# Biosynthesis of secondary metabolites - Niallia sp. Kr1
KEGG pathway niak01110
Organism: Niallia sp. Kr1 (Prokaryotes > Bacteria > Bacilli > Niallia)
The steps and any description are KEGG's general ones. This genome's genes are matched to them by orthology.
Only part of this genome's gene assignments is listed here.
Class: Pathway map

C10-C20 isoprenoid biosynthesis, bacteria (module M00364, partly present):
1. Dimethylallyl diphosphate + Isopentenyl diphosphate <=> Geranyl diphosphate. Dimethylallyl diphosphate + Isopentenyl diphosphate <=> Diphosphate + Geranyl diphosphate (R01658, EC 2.5.1.1). Catalysed by geranylgeranyl diphosphate synthase, type II: Q5760_18320.
2. Geranyl diphosphate + Isopentenyl diphosphate <=> trans,trans-Farnesyl diphosphate. Geranyl diphosphate + Isopentenyl diphosphate <=> Diphosphate + trans,trans-Farnesyl diphosphate (R02003, EC 2.5.1.10). Catalysed by geranylgeranyl diphosphate synthase, type II: Q5760_18320.
3. trans,trans-Farnesyl diphosphate + Isopentenyl diphosphate <=> Geranylgeranyl diphosphate. trans,trans-Farnesyl diphosphate + Isopentenyl diphosphate <=> Diphosphate + Geranylgeranyl diphosphate (R02061, EC 2.5.1.29). Catalysed by geranylgeranyl diphosphate synthase, type II: Q5760_18320.

Glyoxylate cycle (module M00012, partly present):
1. Acetyl-CoA + Oxaloacetate <=> Citrate. Citrate + CoA <=> Acetyl-CoA + H2O + Oxaloacetate (R00351, EC 2.3.3.5). Catalysed by 2-methylcitrate synthase: citZ (Q5760_19880).
2. Citrate <=> cis-Aconitate. Reaction R01325.
3. cis-Aconitate <=> Isocitrate. Reaction R01900.
4. Isocitrate <=> Glyoxylate. Isocitrate <=> Succinate + Glyoxylate (R00479, EC 4.1.3.1). Catalysed by isocitrate/methylisocitrate lyase: aceA (Q5760_02340).
5. Acetyl-CoA + Glyoxylate => (S)-Malate. Reaction R00472 or R00473 then R10612.
6. (S)-Malate <=> Oxaloacetate. (S)-Malate + NAD+ <=> Oxaloacetate + NADH + H+ (R00342, EC 1.1.1.37). Catalysed by malate dehydrogenase: mdh (Q5760_19870).

Further reactions:
* 2-Succinylbenzoyl-CoA <=> 1,4-Dihydroxy-2-naphthoyl-CoA. 2-Succinylbenzoyl-CoA <=> 1,4-Dihydroxy-2-naphthoyl-CoA + H2O (R07263, EC 4.1.3.36). Catalysed by naphthoate synthase: menB (Q5760_05685).
* 3-(Imidazol-4-yl)-2-oxopropyl phosphate <=> L-Histidinol phosphate. L-Histidinol phosphate + 2-Oxoglutarate <=> 3-(Imidazol-4-yl)-2-oxopropyl phosphate + L-Glutamate (R03243, EC 2.6.1.9). Catalysed by histidinol-phosphate aminotransferase: hisC (Q5760_02970), hisC (Q5760_17580).
* L-Glutamyl-tRNA(Glu) <=> (S)-4-Amino-5-oxopentanoate. L-Glutamyl-tRNA(Glu) + NADPH + H+ <=> (S)-4-Amino-5-oxopentanoate + tRNA(Glu) + NADP+ (R04109, EC 1.2.1.70). Catalysed by glutamyl-tRNA reductase: hemA (Q5760_19565).
* Glycine <=> L-Serine. 5,10-Methylenetetrahydrofolate + Glycine + H2O <=> Tetrahydrofolate + L-Serine (R00945, EC 2.1.2.1). Catalysed by glycine hydroxymethyltransferase: glyA (Q5760_24430).
* Glycine <=> Ammonia. Glycine + Tetrahydrofolate + NAD+ <=> 5,10-Methylenetetrahydrofolate + Ammonia + CO2 + NADH + H+ (R01221, EC 1.4.1.27). Catalysed by dihydrolipoyl dehydrogenase: lpdA (Q5760_16875), lpdA (Q5760_18135); glycine cleavage system T protein (aminomethyltransferase): gcvT (Q5760_13265), gcvT (Q5760_18455).
* 6,7-Dimethyl-8-(D-ribityl)lumazine <=> Riboflavin. 2 6,7-Dimethyl-8-(D-ribityl)lumazine <=> Riboflavin + 5-Amino-6-(1-D-ribitylamino)uracil (R00066, EC 2.5.1.9). Catalysed by riboflavin synthase: ribE (Q5760_14655).
* 2-C-Methyl-D-erythritol 2,4-cyclodiphosphate <=> 1-Hydroxy-2-methyl-2-butenyl 4-diphosphate. 2-C-Methyl-D-erythritol 2,4-cyclodiphosphate + 2 Reduced ferredoxin <=> 1-Hydroxy-2-methyl-2-butenyl 4-diphosphate + H2O + 2 Oxidized ferredoxin (R08689, EC 1.17.7.1). Catalysed by (E)-4-hydroxy-3-methylbut-2-enyl-diphosphate synthase: ispG (Q5760_18710).
* 2-C-Methyl-D-erythritol 2,4-cyclodiphosphate <=> 1-Hydroxy-2-methyl-2-butenyl 4-diphosphate. 1-Hydroxy-2-methyl-2-butenyl 4-diphosphate + H2O + Oxidized flavodoxin <=> 2-C-Methyl-D-erythritol 2,4-cyclodiphosphate + Reduced flavodoxin (R10859, EC 1.17.7.3). Catalysed by (E)-4-hydroxy-3-methylbut-2-enyl-diphosphate synthase: ispG.
* Anthraniloyl-CoA <=> 2-Methylquinolin-4-ol. Anthraniloyl-CoA + 2 Malonyl-CoA <=> 2-Methylquinolin-4-ol + 3 CO2 + 3 CoA (R12049, EC 2.3.1.-). Catalysed by acyl carrier protein: Q5760_16280.
* L-Methionine <=> S-Adenosyl-L-methionine. Orthophosphate + Diphosphate + S-Adenosyl-L-methionine <=> ATP + L-Methionine + H2O (R00177, EC 2.5.1.6). Catalysed by S-adenosylmethionine synthetase: metK (Q5760_05805).
* (2S,4S)-4-Hydroxy-2,3,4,5-tetrahydrodipicolinate <=> 2,3,4,5-Tetrahydrodipicolinate. 2,3,4,5-Tetrahydrodipicolinate + NAD+ + H2O <=> (2S,4S)-4-Hydroxy-2,3,4,5-tetrahydrodipicolinate + NADH + H+ (R04198, EC 1.17.1.8). Catalysed by 4-hydroxy-tetrahydrodipicolinate reductase: dapB (Q5760_17515).
* (2S,4S)-4-Hydroxy-2,3,4,5-tetrahydrodipicolinate <=> 2,3,4,5-Tetrahydrodipicolinate. 2,3,4,5-Tetrahydrodipicolinate + NADP+ + H2O <=> (2S,4S)-4-Hydroxy-2,3,4,5-tetrahydrodipicolinate + NADPH + H+ (R04199, EC 1.17.1.8). Catalysed by 4-hydroxy-tetrahydrodipicolinate reductase: dapB.
* 2-Dehydro-3-deoxy-D-arabino-heptonate 7-phosphate <=> 3-Dehydroquinate. 2-Dehydro-3-deoxy-D-arabino-heptonate 7-phosphate <=> 3-Dehydroquinate + Orthophosphate (R03083, EC 4.2.3.4). Catalysed by 3-dehydroquinate synthase: aroB (Q5760_17590).
* Ammonia <=> L-Glutamine. ATP + L-Glutamate + Ammonia <=> ADP + Orthophosphate + L-Glutamine (R00253, EC 6.3.1.2). Catalysed by glutamine synthetase: glnA (Q5760_14090), glnA (Q5760_14095).
* O-Phospho-L-homoserine <=> L-Threonine. O-Phospho-L-homoserine + H2O <=> L-Threonine + Orthophosphate (R01466, EC 4.2.3.1). Catalysed by threonine synthase: thrC (Q5760_05105).
* Phenylpyruvate <=> L-Phenylalanine. L-Phenylalanine + 2-Oxoglutarate <=> Phenylpyruvate + L-Glutamate (R00694, EC 2.6.1.9). Catalysed by histidinol-phosphate aminotransferase: hisC.
* Acetyl-CoA <=> Malonyl-CoA. ATP + Acetyl-CoA + HCO3- <=> ADP + Orthophosphate + Malonyl-CoA (R00742, EC 6.4.1.2). Catalysed by acetyl-CoA carboxylase, biotin carboxylase subunit: accC (Q5760_18345).
* Malonyl-CoA <=> Dodecanoyl-[acyl-carrier protein]. Malonyl-CoA + Acetyl-CoA <=> Dodecanoyl-[acyl-carrier protein] (R11671). Catalysed by enoyl-[acyl-carrier protein] reductase I: fabI (Q5760_06525).
* Pyruvate <=> Phosphoenolpyruvate. ATP + Pyruvate <=> ADP + Phosphoenolpyruvate (R00200, EC 2.7.1.40). Catalysed by pyruvate kinase: pyk (Q5760_19900).
* Pyruvate <=> Acetyl-CoA. Pyruvate + CoA + NAD+ <=> Acetyl-CoA + CO2 + NADH + H+ (R00209, EC 1.2.1.104). Catalysed by pyruvate dehydrogenase E1 component subunit beta: Q5760_16885; dihydrolipoyl dehydrogenase: lpdA.
* Pyruvate <=> Acetyl-CoA. 2 Reduced ferredoxin + Acetyl-CoA + CO2 + 2 H+ <=> 2 Oxidized ferredoxin + Pyruvate + CoA (R01196, EC 1.2.7.11). Catalysed by 2-oxoglutarate/2-oxoacid ferredoxin oxidoreductase subunit beta: Q5760_15745.
* L-Tyrosine <=> 3-(4-Hydroxyphenyl)pyruvate. L-Tyrosine + 2-Oxoglutarate <=> 3-(4-Hydroxyphenyl)pyruvate + L-Glutamate (R00734, EC 2.6.1.9). Catalysed by histidinol-phosphate aminotransferase: hisC.
* 2-Oxoglutarate <=> Succinyl-CoA. 2 Reduced ferredoxin + Succinyl-CoA + CO2 + 2 H+ <=> 2 Oxidized ferredoxin + 2-Oxoglutarate + CoA (R01197, EC 1.2.7.11, 1.2.7.3). Catalysed by 2-oxoglutarate/2-oxoacid ferredoxin oxidoreductase subunit beta: Q5760_15745.
* 2-Oxoglutarate <=> Succinyl-CoA. 2-Oxoglutarate + CoA + NAD+ <=> Succinyl-CoA + CO2 + NADH + H+ (R08549, EC 1.2.1.105). Catalysed by dihydrolipoyl dehydrogenase: lpdA.
* L-Serine <=> Pyruvate. L-Serine <=> Pyruvate + Ammonia (R00220, EC 4.3.1.19). Catalysed by threonine dehydratase: ilvA (Q5760_14865).
* L-Cystathionine <=> L-Homocysteine. L-Cystathionine + H2O <=> L-Homocysteine + Ammonia + Pyruvate (R01286, EC 4.4.1.13). Catalysed by cysteine-S-conjugate beta-lyase: metC (Q5760_15420).
* 2-Phospho-D-glycerate <=> 3-Phospho-D-glycerate (R01518, EC 5.4.2.12). Catalysed by 2,3-bisphosphoglycerate-independent phosphoglycerate mutase: gpmI (Q5760_04470).
* ATP + Glycerol <=> ADP + sn-Glycerol 3-phosphate (R00847, EC 2.7.1.30). Catalysed by glycerol kinase: glpK (Q5760_14615).
* D-Glyceraldehyde 3-phosphate <=> Glycerone phosphate (R01015, EC 5.3.1.1). Catalysed by triosephosphate isomerase (TIM): tpiA (Q5760_04465).
* D-Glyceraldehyde 3-phosphate <=> 3-Phospho-D-glyceroyl phosphate. D-Glyceraldehyde 3-phosphate + Orthophosphate + NAD+ <=> 3-Phospho-D-glyceroyl phosphate + NADH + H+ (R01061, EC 1.2.1.12). Catalysed by glyceraldehyde 3-phosphate dehydrogenase (phosphorylating): gap (Q5760_04455).
* D-Glyceraldehyde 3-phosphate + Sedoheptulose 7-phosphate <=> D-Erythrose 4-phosphate + D-Fructose 6-phosphate. Sedoheptulose 7-phosphate + D-Glyceraldehyde 3-phosphate <=> D-Erythrose 4-phosphate + D-Fructose 6-phosphate (R08575, EC 2.2.1.2). Catalysed by transaldolase: fsa (Q5760_23685).
* D-Fructose 6-phosphate <=> D-Fructose 1,6-bisphosphate. D-Fructose 1,6-bisphosphate + H2O <=> D-Fructose 6-phosphate + Orthophosphate (R00762, EC 3.1.3.11). Catalysed by fructose-1,6-bisphosphatase II: glpX (Q5760_24505).
* 2-Oxoadipate <=> Glutaryl-CoA. 2-Oxoadipate + CoA + NAD+ <=> Glutaryl-CoA + CO2 + NADH + H+ (R01933, EC 1.2.1.-). Catalysed by dihydrolipoyl dehydrogenase: lpdA.
* Agmatine <=> Putrescine. Agmatine + H2O <=> Putrescine + Urea (R01157, EC 3.5.3.11). Catalysed by agmatinase: speB (Q5760_24560).
* Isocitrate <=> Oxalosuccinate. Isocitrate + NADP+ <=> Oxalosuccinate + NADPH + H+ (R01899, EC 1.1.1.42). Catalysed by isocitrate dehydrogenase: icd (Q5760_19875).
* Oxalosuccinate <=> 2-Oxoglutarate. Oxalosuccinate <=> 2-Oxoglutarate + CO2 (R00268, EC 1.1.1.42). Catalysed by isocitrate dehydrogenase: icd.
* 6-Phospho-D-gluconate <=> D-Ribulose 5-phosphate. 6-Phospho-D-gluconate + NADP+ <=> D-Ribulose 5-phosphate + CO2 + NADPH + H+ (R01528, EC 1.1.1.44). Catalysed by 6-phosphogluconate dehydrogenase: gndA (Q5760_18070), gnd (Q5760_23690).
* 6-Phospho-D-gluconate <=> D-Ribulose 5-phosphate. 6-Phospho-D-gluconate + NAD+ <=> D-Ribulose 5-phosphate + CO2 + NADH + H+ (R10221, EC 1.1.1.343). Catalysed by 6-phosphogluconate dehydrogenase: gndA, gnd.
* Succinate <=> Succinyl-CoA. ATP + Succinate + CoA <=> ADP + Orthophosphate + Succinyl-CoA (R00405, EC 6.2.1.5). Catalysed by succinyl-CoA synthetase alpha subunit: sucD (Q5760_16190); succinyl-CoA synthetase beta subunit: sucC (Q5760_16195).
* Succinate <=> Fumarate. Quinone + Succinate <=> Hydroquinone + Fumarate (R02164, EC 1.3.5.1). Catalysed by succinate dehydrogenase flavoprotein subunit: sdhA (Q5760_19680); succinate dehydrogenase iron-sulfur subunit: sdhB (Q5760_19675).
* L-Threonine <=> 2-Oxobutanoate. L-Threonine <=> 2-Oxobutanoate + Ammonia (R00996, EC 4.3.1.19). Catalysed by threonine dehydratase: ilvA.
* Xanthosine 5'-phosphate <=> Xanthine. Xanthosine 5'-phosphate + Diphosphate <=> Xanthine + 5-Phospho-alpha-D-ribose 1-diphosphate (R02142, EC 2.4.2.8). Catalysed by hypoxanthine phosphoribosyltransferase: hpt (Q5760_00385).
* 5'-Phosphoribosyl-N-formylglycinamide <=> 2-(Formamido)-N1-(5'-phosphoribosyl)acetamidine. ATP + 5'-Phosphoribosyl-N-formylglycinamide + L-Glutamine + H2O <=> ADP + Orthophosphate + 2-(Formamido)-N1-(5'-phosphoribosyl)acetamidine + L-Glutamate (R04463, EC 6.3.5.3). Catalysed by phosphoribosylformylglycinamidine synthase subunit PurL: purL (Q5760_02255).
* 2-(Formamido)-N1-(5'-phosphoribosyl)acetamidine <=> Aminoimidazole ribotide. ATP + 2-(Formamido)-N1-(5'-phosphoribosyl)acetamidine <=> ADP + Orthophosphate + Aminoimidazole ribotide (R04208, EC 6.3.3.1). Catalysed by phosphoribosylformylglycinamidine cyclo-ligase: purM (Q5760_02265).
* 1-(5'-Phosphoribosyl)-5-amino-4-(N-succinocarboxamide)-imidazole <=> 1-(5'-Phosphoribosyl)-5-amino-4-imidazolecarboxamide. 1-(5'-Phosphoribosyl)-5-amino-4-(N-succinocarboxamide)-imidazole <=> Fumarate + 1-(5'-Phosphoribosyl)-5-amino-4-imidazolecarboxamide (R04559, EC 4.3.2.2). Catalysed by adenylosuccinate lyase: purB (Q5760_02235).
* UDP-glucose <=> D-Glucose 1-phosphate. UTP + D-Glucose 1-phosphate <=> Diphosphate + UDP-glucose (R00289, EC 2.7.7.9). Catalysed by UTP--glucose-1-phosphate uridylyltransferase: galU (Q5760_24180).
* (S)-3-Methyl-2-oxopentanoic acid + Enzyme N6-(lipoyl)lysine <=> [Dihydrolipoyllysine-residue (2-methylpropanoyl)transferase] S-(2-methylbutanoyl)dihydrolipoyllysine + CO2 (R04225, EC 1.2.4.4). Catalysed by 2-oxoisovalerate dehydrogenase E1 component subunit alpha: Q5760_18130.
* Enzyme N6-(dihydrolipoyl)lysine + NAD+ <=> Enzyme N6-(lipoyl)lysine + NADH + H+ (R07618, EC 1.8.1.4). Catalysed by dihydrolipoyl dehydrogenase: lpdA.
